N2E2_metabolic_model_Dmed_v2_KBase_model (oerbilgin/sandbox): Selenocompound metabolism
Organism: an organism or community that the file does not name
3 reactions and 3 genes.
The model file names no subsystems; reactions are grouped by the subsystem or pathway that their identifiers have in BiGG, VMH, KEGG or MetaCyc, so a group may be only a fragment of its pathway.

reaction | equation | compartment | EC | gene rule | PMID
rxn03263_c0: Selenomethionine methanethiol-lyase (deaminating) | H2O + Selenomethionine ⇌ NH3 + 2-Oxobutyrate + Methaneselenol | cytosol_0 | 4.4.1.1, 4.4.1.11 | N2E2_annotated_genome.CDS.9990 | -
rxn02569_c0: ATP:selenide, water phosphotransferase | H2O + ATP + Selenide ⇌ Phosphate + AMP + 2 H+ + Selenophosphate | cytosol_0 | 2.7.9.3 | N2E2_annotated_genome.CDS.9544 | -
rxn09244_c0: selenophosphate L seryl tRNASec selenium transferase | H+ + Selenophosphate + L-Seryl-tRNA(Sec) ⇌ Phosphate + L-Selenocysteinyl-tRNA(Sec) | cytosol_0 | 2.9.1.1 | N2E2_annotated_genome.CDS.7140 | -